EMBL GEMs Propionibacterium humerusii P08: Transport, Outer Membrane
Organism: Propionibacterium humerusii P08
11 reactions and 1 gene.
The model file names no subsystems; reactions are grouped by the subsystem or pathway that their identifiers have in BiGG, VMH, KEGG or MetaCyc, so a group may be only a fragment of its pathway.

1. Ketogluconate transport via diffusion  extracellular to periplasm (2DHGLCNtex)
   2-Dehydro-D-gluconate [extracellular space] ⇌ 2-Dehydro-D-gluconate [periplasm]

2. 2-oxobutanoate transport via diffusion (extracellular to periplasm) (2OBUTtex)
   2-Oxobutanoate [extracellular space] ⇌ 2-Oxobutanoate [periplasm]
   Genes: WP_002529053.1

3. N-acetylneuraminate transport via diffusion (extracellular to periplasm) (ACNAMtex)
   N-Acetylneuraminate [extracellular space] ⇌ N-Acetylneuraminate [periplasm]

4. Benzoate transport via diffusion (extracellular to periplasm) (BZtex)
   Benzoate [extracellular space] ⇌ Benzoate [periplasm]
   Genes: WP_002529053.1

5. Guanine transport via diffusion (extracellular to periplasm) (GUAtex)
   Guanine [extracellular space] ⇌ Guanine [periplasm]
   Genes: WP_002529053.1

6. 4-hydroxyphenylacetate transport via diffusion (extracellular to periplasm) (HPAtex)
   4-Hydroxyphenylacetate [extracellular space] ⇌ 4-Hydroxyphenylacetate [periplasm]

7. Isobutyrate transport via diffusion (extracellular to periplasm) (IBTtex)
   Isobutyrate [extracellular space] ⇌ Isobutyrate [periplasm]
   Genes: WP_002529053.1

8. Protoheme transport irreversible out via diffusion (periplasm to extracellular) (PHEMEtiex)
   Protoheme [periplasm] → Protoheme [extracellular space]

9. Toluene  outer membrane porin transport (TOLtex)
   Toluene [extracellular space] ⇌ Toluene [periplasm]
   Genes: WP_002529053.1

10. Tetradecenoate transport via facilitated irreversible diffusion (extracellular to periplasm) (TTDCEAtexi)
   Tetradecenoate (n-C14:1) [extracellular space] → Tetradecenoate (n-C14:1) [periplasm]

11. Uridine transport via diffusion (extracellular to periplasm) (URItex)
   Uridine [extracellular space] ⇌ Uridine [periplasm]